Bile acid biosynthesis in Homo sapiens (part 2 of 2)
Subsystem of blankName (QuantitativeBiology/ai-hackathon-humangem), a genome-scale metabolic model of Homo sapiens. It holds 256 reactions and 94 genes.

reaction | equation | compartment | EC | gene rule | PMID
MAR01756 | 3,7,24THCA + ATP + CoA → 3,7,24THCA-CoA + AMP + PPi | cytosol | 6.2.1.7 | SLC27A5 or SLC27A2 | 10479480, 10749848, 11980911
MAR01760 | 25(R)TetraHCA-CoA → (24R,25R)3alpha,7alpha,12alpha,24-tetrahydroxy-5beta-cholestanoyl-CoA | peroxisome | 5.1.99.4 | AMACR | 7649182, 11060344, 10655068
MAR01761 | 3,7,24THCA-CoA → (24R,25R)3alpha,7alpha,24-trihydroxy-5beta-cholestanoyl-CoA | peroxisome | 5.1.99.4 | AMACR | 7649182, 11060344, 10655068
cholesterol,NADPH:oxygen oxidoreductase (5alpha,6alpha-epoxidizing) | cholesterol + H+ + NADPH + O2 → 27-hydroxycholesterol + H2O + NADP+ | mitochondria | 1.14.13.15 | CYP27A1 | 1708392
cholest-5-ene-3beta,26-diol,[NADPH---hemoprotein reductase]:oxygen oxidoreductase (7alpha-hydroxylating) | 27-hydroxycholesterol + H+ + NADPH + O2 → cholest-5-ene-3beta,7alpha,27-triol + H2O + NADP+ | cytosol | 1.14.13.100 | CYP7B1 | 10588945
MAR01766 | cholest-5-ene-3beta,7alpha,27-triol + NAD+ → 4-cholesten-7alpha,27-diol-3-one + H+ + NADH | cytosol | 1.1.1.181 | HSD3B7 | 12679481, 11067870
MAR01767 | 4-cholesten-7alpha,27-diol-3-one + H+ + NADPH + O2 → 4-cholesten-7alpha,12alpha,27-triol-3-one + H2O + NADP+ | cytosol | 1.14.13.95 | CYP8B1 | 10051404
MAR01768 | 4-cholesten-7alpha,12alpha,27-triol-3-one + H+ + NADPH → 5beta-cholestan-7alpha,12alpha,27-triol-3-one + NADP+ | cytosol | 1.3.1.3 | AKR1D1 | 7508385
MAR01770 | 5beta-cholestan-7alpha,12alpha,27-triol-3-one + H+ + NADPH → 5beta-cholestane-3alpha,7alpha,12alpha,26-tetrol + NADP+ | cytosol | 1.1.1.50 | AKR1C4 | 11158055
MAR01769 | 4-cholesten-7alpha,27-diol-3-one + H+ + NADPH → 5beta-cholestan-7alpha,27-diol-3-one + NADP+ | cytosol | 1.3.1.3 | AKR1D1 | 7508385
MAR01771 | 5beta-cholestan-7alpha,27-diol-3-one + H+ + NADPH → 5beta-cholestane-3alpha,7alpha,26-triol + NADP+ | cytosol | 1.1.1.50 | AKR1C4 | 11158055
MAR01684 | 3alpha,7alpha-dihydroxy-5beta-cholestan-26-al + H+ + NADH ⇌ 5beta-cholestane-3alpha,7alpha,26-triol + NAD+ | cytosol | 1.1.1.1 | ADHFE1 or ADH6 or ADH1A or ADH7 or ADH1B or ADH5 or ADH4 or ADH1C | 5487878, 6338006, 6379302
MAR03216 | cholest-5-ene-3beta,7alpha,27-triol + H+ + 2 NADPH + 2 O2 → 3 H2O + 2 NADP+ + 3beta,7alpha-dihydroxy-5-cholestenoate | cytosol | 2.1.1.13 | - | 9660774
MAR02938 | NADP+ + 3beta,7alpha-dihydroxy-5-cholestenoate ⇌ H+ + NADPH + 7alpha-hydroxy-3-oxo-4-cholestenoic acid | cytosol | - | - | 9660774
MAR01776 | cholesterol + H+ + NADPH + O2 → 25-hydroxycholesterol + H2O + NADP+ | endoplasmic reticulum | 1.14.99.38 | CH25H | 9852097
cholest-5-ene-3beta,25-diol,[NADPH---hemoprotein reductase]:oxygen oxidoreductase (7alpha-hydroxylating) | 25-hydroxycholesterol + H+ + NADPH + O2 → cholest-5-ene-3beta,7alpha,25-triol + H2O + NADP+ | endoplasmic reticulum | 1.14.13.100 | CYP7B1 | 10588945
cholest-5-ene-3beta,7alpha,25-triol:NAD+ 3-oxidoreductase | 7alpha,25-dihydroxy-4-cholesten-3-one + H+ + NADH ⇌ cholest-5-ene-3beta,7alpha,25-triol + NAD+ | endoplasmic reticulum | - | HSD3B7 | -
MAR01781 | cholesterol + H+ + NADPH + O2 → 20-hydroxycholesterol + H2O + NADP+ | endoplasmic reticulum | 1.14.99.38 | CH25H | 9852097
MAR01783 | 20-hydroxycholesterol + NAD+ → 7alpha-hydroxycholest-4-en-3-one + H+ + NADH | endoplasmic reticulum | 1.1.1.145, 5.3.3.1 | HSD3B1 or HSD3B2 | 11067870, 11454857, 10599696, 1401999
cholesterol 26-hydroxylase | cholesterol + H+ + NADPH + O2 → 26-hydroxycholesterol + H2O + NADP+ | mitochondria | 1.14.99.38 | CH25H | 9852097
MAR01790 | 26-hydroxycholesterol + NADP+ ⇌ 3beta-hydroxy-5-cholestenal + H+ + NADPH | mitochondria | 1.14.13.15 | CYP27A1 | 9660774
MAR01792 | 3beta-hydroxy-5-cholestenal + H2O + NADP+ ⇌ 3beta-hydroxy-5-cholestene-27-oate + 2 H+ + NADPH | mitochondria | 1.14.13.15 | CYP27A1 | 9660774
MAR01794 | 3beta-hydroxy-5-cholestene-27-oate + H+ + NADPH + O2 → 3beta,7alpha-dihydroxy-5-cholestenoate + H2O + NADP+ | mitochondria | 1.14.13.15 | CYP27A1 | 9660774
MAR01796 | 3beta,7alpha-dihydroxy-5-cholestenoate + NADP+ → 7alpha-hydroxy-3-oxo-4-cholestenoic acid + H+ + NADPH | mitochondria | 1.14.13.15 | CYP27A1 | 9660774
cholest-5-ene-3beta,26-diol,[NADPH---hemoprotein reductase]:oxygen oxidoreductase (7alpha-hydroxylating) | 26-hydroxycholesterol + H+ + NADPH + O2 → cholest-5-ene-3beta,7alpha,27-triol + H2O + NADP+ | mitochondria | 1.14.13.- | CYP2E1 or CYP27A1 | 11181760, 11067870, 11454857
cholest-5-ene-3beta,26-diol,[NADPH---hemoprotein reductase]:oxygen oxidoreductase (7alpha-hydroxylating) | cholest-5-ene-3beta,7alpha,27-triol + H+ + 2 NADPH + 2 O2 → 3beta,7alpha-dihydroxy-5-cholestenoate + 3 H2O + 2 NADP+ | mitochondria | 1.14.13.15 | CYP27A1 | 9660774
MAR03259 | 26-hydroxycholesterol + NAD+ ⇌ H+ + NADH + 7alpha-hydroxycholest-4-en-3-one | mitochondria | 3.5.1.14 | - | -
Steroid Delta-Isomerase | NAD+ + 20-hydroxycholesterol ⇌ H+ + NADH + 7alpha-hydroxycholest-4-en-3-one | mitochondria | 5.3.3.1 | HSD3B1 or HSD3B2 | 10599696, 11067870, 11454857, 1401999
3Alpha-Hydroxysteroid 3-Dehydrogenase (Si-Specific) | 5beta-cholestane-3alpha,7alpha-diol + 2 NADP+ ⇌ 2 H+ + 2 NADPH + 7alpha-hydroxycholest-4-en-3-one | mitochondria | 1.1.1.50 | - | 11454857
cholesterol 26-hydroxylase | cholesterol + H+ + NADPH + O2 → 26-hydroxycholesterol + H2O + NADP+ | endoplasmic reticulum | 1.14.99.38 | CH25H | 9852097
MAR01787 | 26-hydroxycholesterol + NAD+ → 7alpha-hydroxycholest-4-en-3-one + H+ + NADH | endoplasmic reticulum | - | - | -
Oxysterol 7Alpha-Hydroxylase | 26-hydroxycholesterol + H+ + NADPH + O2 → H2O + NADP+ + cholest-5-ene-3beta,7alpha,27-triol | endoplasmic reticulum | - | CYP7B1 | -
cholesterol 26-hydroxylase | cholesterol + H+ + NADPH + O2 → 26-hydroxycholesterol + H2O + NADP+ | cytosol | 1.14.99.38 | CH25H | 9852097
cholest-5-ene-3beta,26-diol,[NADPH---hemoprotein reductase]:oxygen oxidoreductase (7alpha-hydroxylating) | 26-hydroxycholesterol + H+ + NADPH + O2 → cholest-5-ene-3beta,7alpha,27-triol + H2O + NADP+ | cytosol | 1.14.13.- | CYP2E1 or CYP27A1 | 11181760, 11067870, 11454857
MAR02936 | 26-hydroxycholesterol + NADP+ ⇌ H+ + NADPH + 3beta-hydroxy-5-cholestenal | cytosol | 5.3.3.1 | - | 9660774
MAR02939 | H2O + NADP+ + 3beta-hydroxy-5-cholestenal ⇌ 2 H+ + NADPH + 3beta-hydroxy-5-cholestene-27-oate | cytosol | 1.14.13.67 | - | 9660774
MAR02937 | H+ + NADPH + O2 + 3beta-hydroxy-5-cholestene-27-oate → H2O + NADP+ + 3beta,7alpha-dihydroxy-5-cholestenoate | cytosol | - | - | 9660774
MAR01810 | 5beta-cholestan-3alpha,7alpha,12alpha-triol + H+ + NADPH + O2 → 5beta-cholestane-3alpha,7alpha,12alpha,25-tetrol + H2O + NADP+ | endoplasmic reticulum | 1.14.13.67 | CYP3A4 | 11454857, 9931427, 10706592
MAR01811 | 5beta-cholestane-3alpha,7alpha,12alpha,25-tetrol + H+ + NADPH + O2 → 5beta-cholestane-3alpha,7alpha,12alpha,24s,25-pentol + H2O + NADP+ | endoplasmic reticulum | 1.14.13.15 | CYP27A1 | 11454857
MAR01813 | 3alpha,7alpha,12alpha,25-tetrahydroxy-5beta-cholestane-24-one + H+ + NADPH ⇌ 5beta-cholestane-3alpha,7alpha,12alpha,24s,25-pentol + NADP+ | endoplasmic reticulum | 1.1.1.- | HSD17B14 or HSD3B7 or DHRS2 or HTATIP2 or RDH10 or MDH1B or RDH12 or CBR4 or CTBP1 or RDH13 or BDH2 or HSD11B1L or SDR9C7 or SDR16C5 or HSD11B2 or SDR42E2 or SDR42E1 or WWOX or AKR1C1 or ADH5 or AKR1B10 or HSD17B11 or AKR1C4 or HSD17B8 or AKR1B15 or RDH14 | 9931427, 10706592
MAR01815 | 5beta-cholestane-3alpha,7alpha,12alpha,25-tetrol + H+ + NADPH + O2 → 5beta-cholestane-3alpha,7alpha,12alpha,23,25-pentol + H2O + NADP+ | endoplasmic reticulum | 1.14.13.67 | CYP3A4 | 10706592, 11454857, 9931427
MAR01817 | 5beta-cholestane-3alpha,7alpha,12alpha,25-tetrol + H+ + NADPH + O2 → 5beta-cholestane-3alpha,7alpha,12alpha,24r,25-pentol + H2O + NADP+ | endoplasmic reticulum | 1.14.13.67 | CYP3A4 | 11454857, 9931427, 10706592
MAR01819 | 5beta-cholestane-3alpha,7alpha,12alpha,25-tetrol + H+ + NADPH + O2 → 5beta-cholestane-3alpha,7alpha,12alpha,25,27-pentol + H2O + NADP+ | endoplasmic reticulum | 1.14.13.67 | CYP3A4 | 11454857, 9931427, 10706592
MAR01831 | cholate + H2O + NADP+ → 3alpha,12alpha-dihydroxy-5beta-cholanate + H+ + NADPH + O2 | endoplasmic reticulum | 1.14.13.17 | CYP7A1 | 12393855, 11344576
MAR01833 | 3alpha,12alpha-dihydroxy-5beta-cholanate + ATP + CoA → AMP + deoxycholoyl-CoA + PPi | endoplasmic reticulum | 6.2.1.7 | SLC27A5 or SLC27A2 | 6639941
UDP-Glucuronosyltransferase (UGT) ER (deoxycholic acid) | 3alpha,12alpha-dihydroxy-5beta-cholanate + UDP-glucuronate → UDP + Deoxycholic acid-24glucuronide, CDA-24G | endoplasmic reticulum | 2.4.1.17 | UGT2B7 or UGT2A1 | 23756265, 21995321
UDP-Glucuronosyltransferase (UGT) ER (deoxycholic acid) | 3alpha,12alpha-dihydroxy-5beta-cholanate + UDP-glucuronate → UDP + Deoxycholic acid-3glucuronide, CDA-3G | endoplasmic reticulum | 2.4.1.17 | UGT2B7 or UGT2A1 | 23756265, 21995321
MAR01837 | CoA + H+ + taurodeoxycholate ⇌ deoxycholoyl-CoA + taurine | peroxisome | 2.3.1.65 | BAAT | 11980911, 11980911, 10884298
MAR01842 | ATP + lithocholate + taurine → AMP + H+ + PPi + taurolithocholate | peroxisome | 6.2.1.-, 2.3.1.65 | BAAT | 11980911, 11980911
lithocholate,[reduced NADPH---hemoprotein reductase]:oxygen oxidoreductase (6alpha-hydroxylating) | 2 H+ + lithocholate + NADPH + O2 → H2O + hyodeoxycholate + NADP+ | cytosol | 1.14.13.97 | CYP3A4 | -
UDP-Glucuronosyltransferase (UGT) cytosolic (hyodeoxycholic acid) | hyodeoxycholate + UDP-glucuronate → H+ + UDP + Hyodeoxycholic acid-24glucuronide, HDCA-24G | cytosol | 2.4.1.17 | UGT2A3 or UGT2A1 or UGT1A3 | 10529008, 8244999, 21995321, 23756265
UDP-Glucuronosyltransferase (UGT) cytosolic (hyodeoxycholic acid) | hyodeoxycholate + UDP-glucuronate → H+ + UDP + Hyodeoxycholic acid-6glucuronide, HDCA-6G | cytosol | 2.4.1.17 | UGT2A3 or UGT2B4 or UGT2B7 or UGT2A1 | 10529008, 8244999, 23756265
MAR10121 | ATP + CoA + hyodeoxycholate → AMP + H+ + PPi + hyodeoxycholoyl-CoA | cytosol | 6.2.1.7 | - | -
MAR10122 | H2O + hyodeoxycholoyl-CoA → CoA + hyodeoxycholate | cytosol | - | - | -
MAR10124 | glycine + hyodeoxycholoyl-CoA → CoA + H+ + glycohyodeoxycholic acid | cytosol | - | - | -
MAR01839 | H+ + lithocholate + NADPH + O2 → 3alpha,12alpha-dihydroxy-5beta-cholanate + H2O + NADP+ | cytosol | 1.14.13.95 | CYP8B1 | 11980911
MAR01840 | H+ + lithocholate + NADPH + O2 → 3alpha,12alpha-dihydroxy-5beta-cholanate + H2O + NADP+ | endoplasmic reticulum | 1.14.13.95 | CYP8B1 | 11980911
MAR01844 | ATP + glycine + lithocholate → AMP + glycolithocholate + H+ + PPi | cytosol | 6.2.1.-, 2.3.1.65 | BAAT | 11980911, 11980911
MAR01846 | glycolithocholate + PAPS → H+ + PAP + sulfoglycolithocholate | cytosol | 2.8.2.14 | SULT2A1 | -
MAR01845 | ATP + glycine + lithocholate → AMP + glycolithocholate + H+ + PPi | peroxisome | 6.2.1.-, 2.3.1.65 | BAAT | 11980911, 11980911
L-Cysteine:oxygen oxidoreductase | cysteine + O2 → 3-sulfinoalanine + 2 H+ | cytosol | 1.13.11.20 | CDO1 | 7524679
3-sulfino-L-alanine carboxy-lyase | 3-sulfinoalanine + 2 H+ → CO2 + hypotaurine | cytosol | 4.1.1.15, 4.1.1.29 | GAD1 or GAD2 or CSAD | 1516767, 6128735, 6956856
MAR08063 | 2 3-sulfinoalanine + 2 H+ + O2 → 2 L-cysteate | cytosol | - | - | -
3-sulfo-L-alanine carboxy-lyase (taurine-forming) | H+ + L-cysteate → CO2 + taurine | cytosol | 4.1.1.15, 4.1.1.29 | GAD1 or GAD2 or CSAD | -
Cysteamine:oxygen oxidoreductase | cysteamine + O2 → H+ + hypotaurine | cytosol | 1.13.11.19 | ADO | 17153586, 17581819, 3657558
MAR08064 | 2 3-sulfinoalanine + 2 H+ + O2 → 2 L-cysteate | mitochondria | - | - | -
Cytochrome P450, Family 46, Subfamily A, Polypeptide 1 | cholesterol + H+ + NADPH + O2 → H2O + NADP+ + 24-hydroxycholesterol | endoplasmic reticulum | - | CYP46A1 | -
Oxysterol 7-Alpha-Hydroxylase | H+ + NADPH + O2 + 24-hydroxycholesterol → H2O + NADP+ + cholest-5-ene-3beta,7alpha,24(S)-triol | endoplasmic reticulum | 1.14.13.15 | CYP39A1 | -
Steroid Delta-Isomerase | NAD+ + 7alpha-hydroxycholesterol ⇌ 7alpha-hydroxycholest-4-en-3-one + H+ + NADH | cytosol | 5.3.3.1 | - | 10599696, 11067870, 11454857, 1401999
7alpha-Hydroxy-5beta-cholestan-3-one:NADP+ delta4-oxidoreductase | 7alpha-hydroxycholest-4-en-3-one + H+ + NADPH → 7alpha-hydroxy-5beta-cholestan-3-one + NADP+ | cytosol | 1.3.1.3, 1.3.99.6 | AKR1D1 | 7508385
3alpha,7alpha-Dihydroxy-5beta-cholestane:NADP+ oxidoreductase (B-specific) | 7alpha-hydroxy-5beta-cholestan-3-one + H+ + NADPH → 5beta-cholestane-3alpha,7alpha-diol + NADP+ | cytosol | 1.1.1.213, 1.1.1.50 | AKR1C2 or AKR1C1 or AKR1C3 or AKR1C4 | 1554355, 1591235, 3459552
MAR01681 | 5beta-cholestane-3alpha,7alpha-diol + H+ + NADPH + O2 → 5beta-cholestane-3alpha,7alpha,26-triol + H2O + NADP+ | cytosol | 1.14.13.15 | CYP27A1 | 1708392, 2019602, 9660774
MAR02935 | 5beta-cholestane-3alpha,7alpha-diol + H+ + NADPH + O2 → H2O + NADP+ + 5beta-cholestane-3alpha,7alpha,27-triol | cytosol | 1.1.1.1 | - | 11454857
MAR02883 | NAD+ + 5beta-cholestane-3alpha,7alpha,27-triol ⇌ 3alpha,7alpha-dihydroxy-5beta-cholestan-26-al + H+ + NADH | cytosol | 1.5.3.11 | - | 9660774
3alpha,7alpha-Dihydroxy-5beta-cholestan-26-al:NAD+ oxidoreductase | 3alpha,7alpha-dihydroxy-5beta-cholestan-26-al + H2O + NAD+ ⇌ 3alpha,7alpha-dihydroxy-5beta-cholestanate + 2 H+ + NADH | cytosol | 1.2.1.3 | ALDH3A2 or ALDH2 or ALDH1B1 or ALDH9A1 or ALDH7A1 | 11182138, 8155713, 9538213
3alpha,7alpha-dihydroxy-5beta-cholestanate:CoA ligase (AMP-forming) | 3alpha,7alpha-dihydroxy-5beta-cholestanate + ATP + CoA → 25(R)DHCA-CoA + AMP + PPi | cytosol | 6.2.1.28, 6.2.1.7 | SLC27A5 or SLC27A2 | 10479480, 10749848, 11980911
Propionyl Coenzyme A C2-Trimethyltridecanoyltransferase | 25(R)DHCA-CoA + CoA + O2 → chenodeoxycholoyl-CoA + H2O + propanoyl-CoA | cytosol | 2.3.1.154 | - | 10706581
chenodeoxycholoyl-CoA hydrolase | chenodeoxycholoyl-CoA + H2O → chenodiol + CoA + H+ | cytosol | 3.1.2.2 | ACOT7 or ACOT2 or BAAT or ACOT4 or ACOT1 or ACOT6 | 11673457, 11454857, 10944470, 10817395
chenodeoxycholate:CoA ligase (AMP-forming) | ATP + chenodiol + CoA → AMP + chenodeoxycholoyl-CoA + PPi | cytosol | 6.2.1.7 | SLC27A5 or SLC27A2 | 10749848, 10884298, 15026425, 438652, 6173037
3alpha,7alpha-dihydroxy-5beta-cholanoyl-CoA:glycine N-choloyltransferase | chenodeoxycholoyl-CoA + glycine → CoA + glycochenodeoxycholate | cytosol | 2.3.1.65 | BAAT | 12810727, 6884990
Glycochenodeoxycholic acid sulfotransferase | glycochenodeoxycholate + PAPS → H+ + PAP + Glycochenodeoxycholic acid 3-sulfate | cytosol | 2.8.2.14 | SULT2A1 | 16949895, 19131563, 25210150
MAR01729 | chenodiol + PAPS → H+ + PAP + sulfochenodeoxycholate | cytosol | 2.8.2.14 | SULT2A1 | 19131563, 16949895
MAR01730 | H2O + sulfochenodeoxycholate → chenodiol + H+ + sulfate | cytosol | 3.1.6.2 | STS | 1606923, 10049998
Formation of 7-Ketolithocholate | chenodiol + H+ + NADPH + O2 → 2 H2O + NADP+ + 7-Ketolithocholate | cytosol | - | - | 11344576, 6631218
Formation of Ursodeoxycholate | H+ + NADPH + 7-Ketolithocholate → NADP+ + ursodeoxycholate | cytosol | - | - | 11344576, 6631218
Formation of Ursodeoxycholyl Coa | ATP + CoA + ursodeoxycholate → AMP + PPi + Ursodeoxycholyl Coenzyme A | cytosol | - | - | 11344576, 6631218
Formation of Glycoursodeoxycholate | glycine + Ursodeoxycholyl Coenzyme A → CoA + glycoursodeoxycholate | cytosol | - | BAAT | 11344576, 6631218
Transport of Bile Acid, Glycoursodeoxycholate, Active Transport | ATP [cytosol] + glycoursodeoxycholate [cytosol] + H2O [cytosol] → ADP [cytosol] + glycoursodeoxycholate [extracellular] + H+ [cytosol] + Pi [cytosol] | several | - | ABCB11 or ABCC3 or ABCC11 | 19498215
Glycoursodeoxycholic acid sulfotransferase | glycoursodeoxycholate + PAPS → H+ + PAP + Glycoursodeoxycholic acid 3-sulfate | cytosol | 2.8.2.14 | SULT2A1 | 16949895, 19131563, 25210150
Ursodeoxycholic acid sulfotransferase | PAPS + ursodeoxycholate → H+ + PAP + Ursodeoxycholic acid 3-sulfate | cytosol | 2.8.2.14 | SULT2A1 | 16949895, 19131563, 25210150
MAR10128 | ATP + CoA + ursodeoxycholate → AMP + PPi + ursodeoxycholoyl-CoA | cytosol | - | - | -
MAR10129 | H2O + ursodeoxycholoyl-CoA → CoA + H+ + ursodeoxycholate | cytosol | - | - | -
MAR10131 | glycine + ursodeoxycholoyl-CoA → CoA + glycoursodeoxycholate | cytosol | - | - | -
3-dehydro-chenodehydroxycholic acid formation | chenodiol + H+ + NADPH + O2 → 2 H2O + NADP+ + 3-Dehydrochenodeoxychollyc acid; 7oxo-3alpha-hydroxy-5beta-cholan-24-oic acid | cytosol | 1.14.13.97 | CYP3A4 | 15708356, 17263554
UDP-Glucuronosyltransferase (UGT) cytosolic (chenodeoxycholic acid) | chenodiol + UDP-glucuronate → UDP + Chenodeoxycholic acid-24glucuronide, CDCA-24G | cytosol | 2.4.1.17 | UGT2A3 or UGT2A1 or UGT1A3 | 17058234, 23756265, 25210150
UDP-Glucuronosyltransferase (UGT) cytosolic (chenodeoxycholic acid) | chenodiol + UDP-glucuronate → UDP + Chenodeoxycholic acid-3glucuronide, CDCA-3G | cytosol | 2.4.1.17 | UGT2A3 or UGT2B7 or UGT2A1 | 17058234, 23756265, 25210150, 16749861, 10529008
Chenodeoxycholic acid 6alpha-hydroxylase | chenodiol + H+ + NADPH + O2 → H2O + NADP+ + Hyocholic acid; gamma-Muricholate | cytosol | 1.14.13.97 | CYP3A4 | 10216279, 17263554
UDP-Glucuronosyltransferase (UGT) cytosolic (hyocholic acid) | UDP-glucuronate + Hyocholic acid; gamma-Muricholate → UDP + Hyocholic acid-24glucuronide, HCA-24G | cytosol | 2.4.1.17 | UGT2A3 or UGT2B7 or UGT2A1 | 10529008, 8244999, 21995321, 23756265
UDP-Glucuronosyltransferase (UGT) cytosolic (hyocholic acid) | UDP-glucuronate + Hyocholic acid; gamma-Muricholate → UDP + Hyocholic acid-6glucuronide, HCA-6G | cytosol | 2.4.1.17 | UGT2B4 or UGT2B7 | 10529008, 8244999, 23756265
MAR02889 | 3alpha,7alpha-dihydroxy-5beta-cholestan-26-al + H2O + NADP+ ⇌ 3alpha,7alpha-dihydroxy-5beta-cholestanate + 2 H+ + NADPH | cytosol | 5.3.3.8 | - | 9660774
3alpha,7alpha-Dihydroxy-5beta-cholestane:NAD+ oxidoreductase (B-specific) | 7alpha-hydroxy-5beta-cholestan-3-one + H+ + NADH → 5beta-cholestane-3alpha,7alpha-diol + NAD+ | cytosol | 1.1.1.50 | AKR1C4 | 1554355, 1591235, 3459552
Propionyl Coenzyme A C2-Trimethyltridecanoyltransferase | CoA + O2 + 25(R)DHCA-CoA ⇌ H2O + propanoyl-CoA + chenodeoxycholoyl-CoA | mitochondria | 2.3.1.154 | SCP2 | 10706581
Palmitoyl Coenzyme A Hydrolase | H2O + chenodeoxycholoyl-CoA ⇌ CoA + H+ + chenodiol | mitochondria | 3.1.2.2 | ACOT7 or ACOT2 | 10817395, 10944470, 11454857, 11673457
MAR03799 | H2O + propanoyl-CoA → CoA + H+ + propanoate | mitochondria | 3.1.2.2 | ACOT7 or ACOT2 or BAAT or ACOT4 or ACOT1 or ACOT6 or ACOT9 | 11013297, 11013297
MAR03217 | NADP+ + 5beta-cholestane-3alpha,7alpha,12alpha,24s,25-pentol ⇌ H+ + NADPH + 3alpha,7alpha,12alpha,25-tetrahydroxy-5beta-cholestane-24-one | cytosol | 1.11.1.7 | - | 10706592, 9931427
Aldehyde Dehydrogenase (NAD+) | 3alpha,7alpha,12alpha-trihydroxy-5beta-cholestanate + 2 H+ + NADH ⇌ H2O + NAD+ + 3alpha,7alpha,12alpha-trihydroxy-5beta-cholestan-27-al | endoplasmic reticulum | 1.2.1.3 | ALDH3A2 or ALDH3A1 | 1591235
3-dehydro-lithocholic acid formation | H+ + lithocholate + NADPH + O2 → 2 H2O + NADP+ + 3-dehydro-Lithocholate | cytosol | 1.14.13.97 | CYP3A4 | 15708356, 17263554
UDP-Glucuronosyltransferase (UGT) (cholic acid) | cholate + UDP-glucuronate → UDP + Cholic acid-24glucuronide, CA-24G | endoplasmic reticulum | 2.4.1.17 | UGT2A1 | 10529008, 8244999, 21995321, 23756265
UDP-Glucuronosyltransferase (UGT) (chenodeoxycholic acid) | chenodiol + UDP-glucuronate → UDP + Chenodeoxycholic acid-24glucuronide, CDCA-24G | endoplasmic reticulum | 2.4.1.17 | UGT2A3 or UGT2A1 or UGT1A3 | 17058234, 23756265, 25210150
UDP-Glucuronosyltransferase (UGT) ER (chenodeoxycholic acid) | chenodiol + UDP-glucuronate → UDP + Chenodeoxycholic acid-3glucuronide, CDCA-3G | endoplasmic reticulum | 2.4.1.17 | UGT2A3 or UGT2B7 or UGT2A1 | 17058234, 23756265, 25210150, 16749861, 10529008
UDP-Glucuronosyltransferase (UGT) (hyocholic acid) | UDP-glucuronate + Hyocholic acid; gamma-Muricholate → UDP + Hyocholic acid-24glucuronide, HCA-24G | endoplasmic reticulum | 2.4.1.17 | UGT2A3 or UGT2B7 or UGT2A1 | 10529008, 8244999, 21995321, 23756265
UDP-Glucuronosyltransferase (UGT) ER (hyocholic acid) | UDP-glucuronate + Hyocholic acid; gamma-Muricholate → UDP + Hyocholic acid-6glucuronide, HCA-6G | endoplasmic reticulum | 2.4.1.17 | UGT2B4 or UGT2B7 | 10529008, 8244999, 23756265
UDP-Glucuronosyltransferase (UGT) (hyodeoxycholic acid) | UDP-glucuronate + hyodeoxycholate → H+ + UDP + Hyodeoxycholic acid-24glucuronide, HDCA-24G | endoplasmic reticulum | 2.4.1.17 | UGT2A3 or UGT2A1 or UGT1A3 | 10529008, 8244999, 21995321, 23756265
UDP-Glucuronosyltransferase (UGT) ER (hyodeoxycholic acid) | UDP-glucuronate + hyodeoxycholate → H+ + UDP + Hyodeoxycholic acid-6glucuronide, HDCA-6G | endoplasmic reticulum | 2.4.1.17 | UGT2A3 or UGT2B4 or UGT2B7 or UGT2A1 | 10529008, 8244999, 23756265
UDP-Glucuronosyltransferase (UGT) cytosolic (lithocholic acid) | lithocholate + UDP-glucuronate → UDP + Lithocholic acid-24glucuronide, CDCA-24G | cytosol | 2.4.1.17 | UGT2A3 or UGT2B7 or UGT2A1 or UGT1A3 | 17058234, 23756265, 25210150
UDP-Glucuronosyltransferase (UGT) ER (lithocholic acid) | lithocholate + UDP-glucuronate → UDP + Lithocholic acid-24glucuronide, CDCA-24G | endoplasmic reticulum | 2.4.1.17 | UGT2A3 or UGT2B7 or UGT2A1 or UGT1A3 | 17058234, 23756265, 25210150
UDP-Glucuronosyltransferase (UGT) cytosolic (lithocholic acid) | lithocholate + UDP-glucuronate → UDP + Lithocholic acid-3glucuronide, CDCA-3G | cytosol | 2.4.1.17 | UGT2A3 or UGT2B7 or UGT2A1 | 17058234, 23756265, 25210150, 16749861, 10529008, 21995321
UDP-Glucuronosyltransferase (UGT) ER (lithocholic acid) | lithocholate + UDP-glucuronate → UDP + Lithocholic acid-3glucuronide, CDCA-3G | endoplasmic reticulum | 2.4.1.17 | UGT2A3 or UGT2B7 or UGT2A1 | 17058234, 23756265, 25210150, 16749861, 10529008, 21995321
Lithocholic acid sulfotransferase | lithocholate + PAPS → H+ + PAP + Lithocholic acid 3-sulfate | cytosol | 2.8.2.14 | SULT2A1 | 16949895, 19131563, 25210150
Taurodeoxycholic acid sulfotransferase | PAPS + taurodeoxycholate → H+ + PAP + Taurodeoxycholic acid 3-sulfate | cytosol | 2.8.2.14 | SULT2A1 | 16949895, 19131563, 25210150
MAR10080 | ATP + CoA + alpha-muricholic acid → AMP + PPi + alpha-muricholoyl-CoA | cytosol | - | - | 17404808, 19498215
MAR10092 | H2O + alpha-muricholoyl-CoA → CoA + H+ + alpha-muricholic acid | cytosol | - | - | 12810727, 6884990
MAR10094 | ATP + CoA + beta-muricholic acid → AMP + PPi + beta-muricholoyl-CoA | cytosol | 6.2.1.7 | - | 12810727, 6884990
MAR10095 | H2O + beta-muricholoyl-CoA → CoA + H+ + beta-muricholic acid | cytosol | - | - | 12810727, 6884990
MAR10097 | ATP + CoA + omega-muricholic acid → AMP + PPi + omega-muricholoyl-CoA | cytosol | 6.2.1.7 | - | 12810727, 6884990
MAR10098 | H2O + omega-muricholoyl-CoA → CoA + H+ + omega-muricholic acid | cytosol | - | - | 12810727, 6884990
MAR10105 | ATP + CoA + hyocholic acid → AMP + PPi + hyocholoyl-CoA | cytosol | 6.2.1.7 | - | 12810727, 6884990
MAR10106 | H2O + hyocholoyl-CoA → CoA + H+ + hyocholic acid | cytosol | - | - | 12810727, 6884990
MAR10108 | glycine + hyocholoyl-CoA → CoA + H+ + glycohyocholic acid | cytosol | - | - | 12810727, 6884990
MAR10111 | ATP + CoA + dehydrocholic acid → AMP + PPi + dehydrocholoyl-CoA | cytosol | 6.2.1.7 | - | 12810727, 6884990
MAR10112 | H2O + dehydrocholoyl-CoA → CoA + H+ + dehydrocholic acid | cytosol | - | - | 12810727, 6884990
MAR10114 | glycine + dehydrocholoyl-CoA → CoA + H+ + glycodehydrocholic acid | cytosol | - | - | 12810727, 6884990